One subsystem of AGORA2 Escherichia coli P0299438 7, a genome-scale metabolic model of Escherichia coli P0299438 7, version 2.01: 35 reactions and 29 genes.

reaction | equation | compartment | EC | gene rule | PMID
5-deoxyadenosine nuclosidase | 5-Deoxyadenosine + H2O => 5-deoxyribose + Adenine | cytosol | - | - | -
Trans-aconitate methyltransferase | trans-Aconitate + S-Adenosyl-L-methionine => E-3-carboxy-2-pentenedioate 6-methyl ester + S-Adenosyl-L-homocysteine | cytosol | 2.1.1.144 | ECP02994387_RS15630 | -
acetylornithine transaminase | N(2)-acetyl-L-ornithine + 2-Oxoglutarate <=> 2-acetamido-5-oxopentanoate + L-glutamate | cytosol | 2.6.1.11 | 1116042.3.4599_7.peg | -
glutamate 5-kinase | ATP + L-glutamate => ADP + L-Glutamate 5-phosphate | cytosol | 2.7.2.11 | 1116042.3.422.peg | -
Glutamate-5-semialdehyde dehydrogenase, reversible | L-Glutamate 5-phosphate + H+ + NADPH <=> L-Glutamate 5-semialdehyde + NADP+ + phosphate | cytosol | 1.2.1.41 | 1116042.3.423.peg | -
ornithine transacetylase | N(2)-acetyl-L-ornithine + L-glutamate <=> N-acetyl-L-glutamate(2-) + Ornithine | cytosol | 2.3.1.35 | 1116042.3.4598_17.peg | -
acetylglutamate kinase | N-acetyl-L-glutamate(2-) + ATP => N-acetyl-L-gamma-glutamyl phosphate(3-) + ADP | cytosol | 2.7.2.8 | ECP02994387_RS02215 | -
Adenosylmethionine Decarboxylase | S-Adenosyl-L-methionine + H+ => S-Adenosylmethioninamine + CO2 | cytosol | 4.1.1.50 | ECP02994387_RS22310 | -
allophanate hydrolase | Allophanate + H2O + 3 H+ => 2 CO2 + 2 Ammonium | cytosol | 3.5.1.54 | ECP02994387_RS19695 and ECP02994387_RS19700 | -
amidase | 4-Guanidinobutanamide + H2O => 4-Guanidinobutanoate + Ammonium | cytosol | 3.5.1.4 | ECP02994387_RS21710 | -
amidase | H2O + 2-Phenylacetamide => Ammonium + phenylacetate | cytosol | 3.5.1.4 | ECP02994387_RS21710 | -
amidase | Acetamide + H2O => Acetate + Ammonium | cytosol | 3.5.1.4 | ECP02994387_RS21710 | -
amidase | Acrylamide + H2O => acrylate + Ammonium | cytosol | 3.5.1.4 | ECP02994387_RS21710 | -
arginine decarboxylase | L-arginine + H+ => agmatinium(2+) + CO2 | cytosol | 4.1.1.19 | ECP02994387_RS01260 or ECP02994387_RS07900 | -
agmatinase | agmatinium(2+) + H2O => Putrescine + Urea | cytosol | 3.5.3.11 | ECP02994387_RS07910 | -
Putrescine Transaminase | 2-Oxoglutarate + Putrescine => 4-Aminobutanal + L-glutamate | cytosol | 2.6.1.29 | ECP02994387_RS06640 | -
Arginine succinyltransferase | L-arginine + Succinyl-CoA => CoA + H+ + N2-Succinyl-L-arginine | cytosol | 2.3.1.109 | ECP02994387_RS14640 | -
Succinylarginine dihydrolase | 2 H2O + 2 H+ + N2-Succinyl-L-arginine => CO2 + 2 Ammonium + N2-Succinyl-L-ornithine | cytosol | 2.6.1.69 | ECP02994387_RS14650 | -
Succinylornithine transaminase | 2-Oxoglutarate + N2-Succinyl-L-ornithine => L-glutamate + N2-Succinyl-L-glutamate 5-semialdehyde | cytosol | 2.6.1.81 | ECP02994387_RS14635 | -
Succinylglutamic semialdehyde dehydrogenase | H2O + NAD+ + N2-Succinyl-L-glutamate 5-semialdehyde => 2 H+ + NADH + N2-Succinyl-L-glutamate | cytosol | 1.2.1.71 | ECP02994387_RS14645 | -
Succinylglutamate desuccinylase | H2O + N2-Succinyl-L-glutamate => L-glutamate + Succinate | cytosol | 3.5.1.96 | ECP02994387_RS14655 | -
Carbamate kinase | ATP + CO2 + Ammonium => ADP + Carbamoyl phosphate + 2 H+ | cytosol | - | ECP02994387_RS12705 or ECP02994387_RS21305 | -
L-Erythro-4-Hydroxyglutamate:2-Oxoglutarate Aminotransferase | 2-Oxoglutarate + erythro-4-hydroxy-L-glutamate(1-) => 4-hydroxy-2-oxoglutarate(2-) + L-glutamate | cytosol | 2.6.1.1 | ECP02994387_RS18465 | -
2-dehydro-3-deoxy-phosphogluconate aldolase | 4-hydroxy-2-oxoglutarate(2-) <=> glyoxylate + Pyruvate | cytosol | 4.1.2.14 | ECP02994387_RS13735 and ECP02994387_RS13735 | -
gamma-glutamyl-gamma aminobutyric acid dehydrogenase | gamma-glutamyl-gamma-butyraldehyde + H2O + NADP+ <=> gamma-glutamyl-gamma aminobutyric acid + 2 H+ + NADPH | cytosol | 1.2.1.- | ECP02994387_RS16560 | -
Gamma-glutamyl-gamma aminobutyric acid dehydrogenase, NAD | gamma-glutamyl-gamma-butyraldehyde + H2O + NAD+ <=> gamma-glutamyl-gamma aminobutyric acid + 2 H+ + NADH | cytosol | 1.2.1.- | ECP02994387_RS16560 | -
methylthioadenosine nucleosidase | 5-Methylthioadenosine + H2O => 5-Methylthio-D-ribose + Adenine | cytosol | 3.2.2.16 | ECP02994387_RS22115 and ECP02994387_RS22115 | -
L-ProlineNADP+ 5-oxidoreductase | NADP+ + L-proline <=> 1-Pyrroline-5-carboxylate + 2 H+ + NADPH | cytosol | 1.5.1.2 | ECP02994387_RS21000 | -
L-ProlineNAD+ 5-Oxidoreductase | NAD+ + L-proline => 1-Pyrroline-5-carboxylate + 2 H+ + NADH | cytosol | 1.5.1.2, 1.5.99.8 | ECP02994387_RS21000 | -
Proline Dehydrogenase | FAD + L-proline => 1-Pyrroline-5-carboxylate + FADH2 + H+ | cytosol | 1.5.-.-, 1.5.99.8 | ECP02994387_RS18040 | -
Proline dehydrogenase (trans-4-Hydroxy-L-proline) | trans-4-hydroxy-L-proline + FAD <=> L-1-Pyrroline-3-hydroxy-5-carboxylate + FADH2 + H+ | cytosol | 1.5.99.8 | ECP02994387_RS18040 | -
Glutathionylspermidine amidase | Glutathionylspermidine + H2O => Reduced glutathione + Spermidine | cytosol | 3.5.1.78 | ECP02994387_RS07020 | -
Glutathionylspermidine synthetase | ATP + Reduced glutathione + Spermidine => ADP + Glutathionylspermidine + H+ + phosphate | cytosol | 6.3.1.8 | ECP02994387_RS07020 | -
Spermidine acetyltransferase | Acetyl-CoA + Spermidine => N(1)-acetylspermidinium(2+) + CoA + H+ | cytosol | 2.3.1.57 | ECP02994387_RS15460 | -
Spermidine acetyltransferase (N8) | Acetyl-CoA + Spermidine => CoA + H+ + N(8)-acetylspermidinium(2+) | cytosol | 2.3.1.57, 2.6.1.29 | ECP02994387_RS15460 | -

Genes: ECP02994387_RS02215, ECP02994387_RS15630, 1116042.3.4599_7.peg, ECP02994387_RS22310, ECP02994387_RS07910, ECP02994387_RS19695, ECP02994387_RS19700, ECP02994387_RS21710, ECP02994387_RS01260, ECP02994387_RS07900, ECP02994387_RS14640, ECP02994387_RS12705, ECP02994387_RS21305, ECP02994387_RS13735, ECP02994387_RS18465, 1116042.3.423.peg, ECP02994387_RS16560, 1116042.3.422.peg, ECP02994387_RS07020, ECP02994387_RS22115, 1116042.3.4598_17.peg, ECP02994387_RS21000, ECP02994387_RS18040, ECP02994387_RS06640, ECP02994387_RS14650, ECP02994387_RS14655, ECP02994387_RS14645, ECP02994387_RS14635, ECP02994387_RS15460

Subsystem: Arginine and proline metabolism